Cardiolipin Biosynthesis CL(18:4(6Z,9Z,12Z,15Z)/16:0/18:0/16:1(9Z)) (SMP0297184)

Organism: Mus musculus
Category: Metabolite Pathway / Metabolic

Description:
Cardiolipin (CL) is an important component of the inner mitochondrial membrane where it constitutes about 20% of the total lipid composition. It is essential for the optimal function of numerous enzymes that are involved in mitochondrial energy metabolism (Wikipedia). Cardiolipin biosynthesis occurs mainly in the mitochondria, but there also exists an alternative synthesis route for CDP-diacylglycerol that takes place in the endoplasmic reticulum. This second route may supplement this pathway. All membrane-localized enzymes are coloured dark green in the image. First, dihydroxyacetone phosphate (or glycerone phosphate) from glycolysis is used by the cytosolic enzyme glycerol-3-phosphate dehydrogenase [NAD(+)] to synthesize sn-glycerol 3-phosphate. Second, the mitochondrial outer membrane enzyme glycerol-3-phosphate acyltransferase esterifies an acyl-group to the sn-1 position of sn-glycerol 3-phosphate to form 1-acyl-sn-glycerol 3-phosphate (lysophosphatidic acid or LPA). Third, the enzyme 1-acyl-sn-glycerol-3-phosphate acyltransferase converts LPA into phosphatidic acid (PA or 1,2-diacyl-sn-glycerol 3-phosphate) by esterifying an acyl-group to the sn-2 position of the glycerol backbone. PA is then transferred to the inner mitochondrial membrane to continue cardiolipin synthesis. Fourth, magnesium-dependent phosphatidate cytidylyltransferase catalyzes the conversion of PA into CDP-diacylglycerol. Fifth, CDP-diacylglycerol--glycerol-3-phosphate 3-phosphatidyltransferase synthesizes phosphatidylglycerophosphate (PGP). Sixth, phosphatidylglycerophosphatase and protein-tyrosine phosphatase dephosphorylates PGP to form phosphatidylglycerol (PG). Last, cardiolipin synthase catalyzes the synthesis of cardiolipin by transferring a phosphatidyl group from a second CDP-diacylglycerol to PG. It requires a divalent metal cation cofactor.

References:
PMID 3027100, PMID 3755721, PMID 3015943, PMID 1721057, PMID 16682971, PMID 16141072